One carbon pool by folate in [Clostridium] sp. CAG:169 (metagenomic species pangenome msp_0357)
Subsystem of Gut microbiome atlas model msp_0357, a genome-scale metabolic model of [Clostridium] sp. CAG:169 (metagenomic species pangenome msp_0357). It holds 12 reactions.
The model file names no subsystems; reactions are grouped by the subsystem or pathway that their identifiers have in BiGG, VMH, KEGG or MetaCyc, so a group may be only a fragment of its pathway.

- NADP + 5-10-Methylenetetrahydrofolate ⇌ NADPH + 5-10-Methenyltetrahydrofolate in the cytosol. 5,10-methylenetetrahydrofolate:NADP+ oxidoreductase (EC 1.5.1.5), no gene assigned.
- H2O + 5-10-Methenyltetrahydrofolate ⇌ H+ + 10-Formyltetrahydrofolate in the cytosol. 5,10-Methenyltetrahydrofolate 5-hydrolase(decyclizing) (EC 3.5.4.9, 6.3.4.3), no gene assigned.
- 10-Formyltetrahydrofolate + L-Methionyl-tRNA → H+ + Tetrahydrofolate + N-Formylmethionyl-tRNA in the cytosol. 10-Formyltetrahydrofolate:L-methionyl-tRNA N-formyltransferase (EC 2.1.2.9), no gene assigned.
- ATP + Formate + Tetrahydrofolate → ADP + Phosphate + 10-Formyltetrahydrofolate in the cytosol. Formate:tetrahydrofolate ligase (ADP-forming) (EC 3.5.4.9, 6.3.4.3), no gene assigned.
- 2 NAD + Tetrahydrofolate ⇌ 2 NADH + 2 H+ + Folate in the cytosol. 5,6,7,8-Tetrahydrofolate:NAD+ oxidoreductase (EC 1.5.1.3), no gene assigned.
- H2O + 5-10-Methenyltetrahydrofolate ⇌ H+ + 5-Formyltetrahydrofolate in the cytosol. S-Aminomethyldihydrolipoylprotein:(6S)-tetrahydrofolate (EC 2.1.2.10), no gene assigned.
- ATP + 5-Formyltetrahydrofolate → ADP + Phosphate + 5-10-Methenyltetrahydrofolate in the cytosol. 5-Formyltetrahydrofolate cyclo-ligase (ADP-forming) (EC 6.3.3.2), no gene assigned.
- H2O + 5-10-Methenyltetrahydrofolate + GAR → 2 H+ + Tetrahydrofolate + N-Formyl-GAR in the cytosol. rxn03005 (EC 2.1.2.2), no gene assigned.
- L-Glutamate + 5-Formyltetrahydrofolate → H+ + Tetrahydrofolate + N-Formyl-L-glutamate in the cytosol. 5-Formyltetrahydrofolate:L-glutamate N-formiminotransferase (EC 2.1.2.5), no gene assigned.
- NADPH + H+ + 5-10-Methylenetetrahydrofolate → NADP + 5-Methyltetrahydrofolate in the cytosol. 5-methyltetrahydrofolate:NADP+ oxidoreductase (EC 1.5.1.20, 1.7.99.5), no gene assigned.
- 2 H+ + 5-Formiminotetrahydrofolate → NH3 + 5-10-Methenyltetrahydrofolate in the cytosol. 5-Formiminotetrahydrofolate ammonia-lyase (cyclizing) (EC 4.3.1.4), no gene assigned.
- NADH + H+ + 5-10-Methylenetetrahydrofolate → NAD + 5-Methyltetrahydrofolate in the cytosol. 5-methyltetrahydrofolate:NAD+ oxidoreductase (EC 1.5.1.20), no gene assigned.